Nitrosococcus oceani ATCC 19707 SEED model (ModelSEED/ProjectNotebooks): Sialic Acid Metabolism
Organism: Nitrosococcus oceani ATCC 19707
4 reactions and 3 genes.

- Acetyl-CoA + D-Glucosamine1-phosphate -> CoA + H+ + N-Acetyl-D-glucosamine1-phosphate in the cytosol. Acetyl-CoA:D-glucosamine-1-phosphate N-acetyltransferase (EC 2.3.1.157), encoded by peg.2184.
- UTP + N-Acetyl-D-glucosamine1-phosphate <-> PPi + UDP-N-acetylglucosamine in the cytosol. UTP:N-acetyl-alpha-D-glucosamine-1-phosphate uridylyltransferase (EC 2.7.7.23), encoded by peg.2184.
- UDP-N-acetylglucosamine <-> UDP-N-acetyl-D-mannosamine in the cytosol. UDP-N-acetyl-D-glucosamine 2-epimerase (EC 5.1.3.14), encoded by peg.2242.
- D-Glucosamine1-phosphate <-> D-Glucosamine phosphate in the cytosol. D-Glucosamine 1-phosphate 1,6-phosphomutase (EC 5.4.2.10), encoded by peg.2273.